One subsystem of Model Exported from COBRA Toolbox (emilpaulitz/PCM), a genome-scale metabolic model of an organism or community that the file does not name: 4 reactions and 3 genes.

1. L-Leucine:2-oxoglutarate aminotransferase, EC 2.6.1.42
   alpha-Ketoglutarate, 2-Oxoglutarate + L-Leucine <=> Glutamate + 4-Methyl-2-oxopentanoate  (chloroplast)
   Genes: LOC115712225

2. L-Valine:2-oxoglutarate aminotransferase, EC 2.6.1.42
   alpha-Ketoglutarate, 2-Oxoglutarate + L-Valine <=> Glutamate + 3-Methyl-2-oxobutanoate  (chloroplast)
   Genes: LOC115712225

3. L-Isoleucine:2-oxoglutarate aminotransferase, EC 2.6.1.42
   alpha-Ketoglutarate, 2-Oxoglutarate + H+, proton + L-Isoleucine <=> Glutamate + (S)-3-Methyl-2-oxopentanoic acid  (chloroplast)
   Genes: LOC115712225

4. tetrahomomethionine:2-oxo-acid aminotransferase, EC 2.6.1.-
   2-Oxo-8-methylthiooctanoic acid + L-Amino acid => 2-Oxo acid + Tetrahomomethionine  (chloroplast)
   Genes: lcl_NC_044370.1_prot_XP_030480920.1_3492 or lcl_NC_044370.1_prot_XP_030483244.1_3798
   Note: Imported from aragem model, gpr from Uniprot

Subsystem: Glucosinolate biosynthesis